Cardiolipin Biosynthesis CL(i-14:0/i-15:0/i-16:0/i-12:0) (SMP0062807, PW063763)

Organism: Homo sapiens
Category: Disease

Summary:
Cardiolipin (CL) is an important component of the inner mitochondrial membrane where it constitutes about 20% of the total lipid composition. It is essential for the optimal function of numerous enzymes that are involved in mitochondrial energy metabolism. (Wikipedia) Cardiolipin biosynthesis occurs mainly in the mitochondria, but there also exists an alternative synthesis route for CDP-diacylglycerol that takes place in the endoplasmic reticulum. This second route may supplement this pathway. All membrane-localized enzymes are coloured dark green in the image. First, dihydroxyacetone phosphate (or glycerone phosphate) from glycolysis is used by the cytosolic enzyme glycerol-3-phosphate dehydrogenase [NAD(+)] to synthesize sn-glycerol 3-phosphate. Second, the mitochondrial outer membrane enzyme glycerol-3-phosphate acyltransferase esterifies an acyl-group to the sn-1 position of sn-glycerol 3-phosphate to form 1-acyl-sn-glycerol 3-phosphate (lysophosphatidic acid or LPA). Third, the enzyme 1-acyl-sn-glycerol-3-phosphate acyltransferase converts LPA into phosphatidic acid (PA or 1,2-diacyl-sn-glycerol 3-phosphate) by esterifying an acyl-group to the sn-2 position of the glycerol backbone. PA is then transferred to the inner mitochondrial membrane to continue cardiolipin synthesis. Fourth, magnesium-dependent phosphatidate cytidylyltransferase catalyzes the conversion of PA into CDP-diacylglycerol. Fifth, CDP-diacylglycerol--glycerol-3-phosphate 3-phosphatidyltransferase synthesizes phosphatidylglycerophosphate (PGP). Sixth, phosphatidylglycerophosphatase and protein-tyrosine phosphatase dephosphorylates PGP to form phosphatidylglycerol (PG). Last, cardiolipin synthase catalyzes the synthesis of cardiolipin by transferring a phosphatidyl group from a second CDP-diacylglycerol to PG. It requires a divalent metal cation cofactor. Newly synthesized cardiolipins undergo remodeling, a process carried out by the enzyme tafazzin. A mutated tafazzin gene disrupts this post-synthetic remodeling and causes Barth syndrome (BTHS), an X-linked human disease (PMID: 16973164). BTHS patients seem to lack acyl specificity and consequently, many potential cardiolipin species can exist (PMID: 16226238).

Steps:
1. NADH + Dihydroxyacetone phosphate + Hydrogen Ion => NAD + Glycerol 3-phosphate; catalyst: Glycerol-3-phosphate dehydrogenase [NAD(+)], cytoplasmic (GPD1)
2. Isotetradecanoyl-CoA + Glycerol 3-phosphate => Coenzyme A + LPA(i-14:0/0:0); catalyst: Glycerol-3-phosphate acyltransferase 1, mitochondrial (GPAM)
3. LPA(i-14:0/0:0) + Isopentadecanoyl-CoA => Coenzyme A + PA(i-14:0/i-15:0); catalyst: 1-acyl-sn-glycerol-3-phosphate acyltransferase epsilon (AGPAT5)
4. Cytidine triphosphate + PA(i-14:0/i-15:0) => CDP-DG(i-14:0/i-15:0) + Pyrophosphate; catalyst: Phosphatidate cytidylyltransferase 2 (CDS2); EC 2.7.7.41
5. CDP-DG(i-14:0/i-15:0) + Glycerol 3-phosphate => PGP(i-14:0/i-15:0) + Cytidine monophosphate; catalyst: CDP-diacylglycerol--glycerol-3-phosphate 3-phosphatidyltransferase, mitochondrial (PGS1); EC 2.7.8.5
6. PGP(i-14:0/i-15:0) + Water => PG(i-14:0/i-15:0) + Phosphate; catalyst: Phosphatidylglycerophosphatase and protein-tyrosine phosphatase 1 (PTPMT1)
7. CDP-DG(i-16:0/i-12:0) + PG(i-14:0/i-15:0) => Cytidine monophosphate + CL(i-14:0/i-15:0/i-16:0/i-12:0); catalyst: Cardiolipin synthase (CRLS1)

Linked pathways:
Glycolysis via Dihydroxyacetone phosphate

Proteins:
Phosphatidate cytidylyltransferase 2 (CDS2, O95674); Cardiolipin synthase (CRLS1, Q9UJA2); CDP-diacylglycerol--glycerol-3-phosphate 3-phosphatidyltransferase, mitochondrial (PGS1, Q32NB8); Glycerol-3-phosphate acyltransferase 1, mitochondrial (GPAM, Q9HCL2); Glycerol-3-phosphate dehydrogenase [NAD(+)], cytoplasmic (GPD1, P21695); Phosphatidylglycerophosphatase and protein-tyrosine phosphatase 1 (PTPMT1, Q8WUK0); 1-acyl-sn-glycerol-3-phosphate acyltransferase epsilon (AGPAT5, Q9NUQ2)

Metabolites:
CDP-DG(i-14:0/i-15:0); CDP-DG(i-16:0/i-12:0); CL(i-14:0/i-15:0/i-16:0/i-12:0); Coenzyme A; Cytidine monophosphate; Cytidine triphosphate; Dihydroxyacetone phosphate; Glycerol 3-phosphate; Hydrogen Ion; Isopentadecanoyl-CoA; Isotetradecanoyl-CoA; LPA(i-14:0/0:0); NAD; NADH; PA(i-14:0/i-15:0); PG(i-14:0/i-15:0); PGP(i-14:0/i-15:0); Phosphate; Pyrophosphate; Water

References:
PMID 16678169, PMID 21173190, PMID 22409430, PMID 18238778, PMID 16460752, PMID 24549054, PMID 7772607, PMID 14702039, PMID 17974005